One subsystem of SRR9274744.asm1 (Gibbons-Lab/2021_microbiome_course_data), a genome-scale metabolic model of an organism or community that the file does not name: 5 reactions and 7 genes.
The model file names no subsystems; reactions are grouped by the subsystem or pathway that their identifiers have in BiGG, VMH, KEGG or MetaCyc, so a group may be only a fragment of its pathway.

1. Aminoacetone:oxygen oxidoreductase(deaminating)(flavin-containing), EC 1.4.3.21, 1.4.3.4, 1.4.3.6
   Aminoacetone + H2O + O2 => Hydrogen peroxide + Methylglyoxal + Ammonium  (cytosol)
   Rhea 28186, 28187; KEGG R02529; MetaNetX MNXR95149

2. Aldose reductase (methylglyoxal), EC 1.1.1.-
   H+ + Methylglyoxal + NADPH => Acetol cytosol + NADP+  (cytosol)
   Genes: k141_103_87 or k141_148_16 or k141_19_88 or k141_23_17
   Rhea 27986, 27987; KEGG R02528; MetaNetX MNXR95788

3. Hydroxyacylglutathione hydrolase, EC 3.1.2.6
   H2O + (R)-S-Lactoylglutathione => Reduced glutathione + H+ + D-Lactate  (cytosol)
   Genes: k141_119_11
   Rhea 25245, 25246; KEGG R01736; MetaNetX MNXR100353

4. Lacaldehyde reductase (R-propane-1,2-diol forming), EC 1.1.1.77
   H+ + D-Lactaldehyde + NADH <=> (R)-Propane-1,2-diol + NAD+  (cytosol)
   Genes: k141_148_25
   Rhea 23872, 23873; KEGG R03080; MetaNetX MNXR95713

5. Methylglyoxal synthase, EC 4.2.3.3
   Dihydroxyacetone phosphate => Methylglyoxal + Phosphate  (cytosol)
   Genes: k141_101_6 (can also be spontaneous)
   Rhea 17937, 17938; KEGG R01016; MetaNetX MNXR101551

Subsystem: Methylglyoxal Metabolism